Path2Models BMID000000142040: Tyrosine metabolism
Organism: Thermotoga petrophila (strain RKU-1 / ATCC BAA-488 / DSM 13995)
5 reactions and 8 genes.
The model assigns no subsystems; reactions are grouped by the KEGG pathway of their KEGG reaction, so a group may be only a fragment of its pathway. Arrows are two-way because the pipeline did not curate directions.

1. L-tyrosine:2-oxoglutarate aminotransferase (MNXR32524_i), EC 2.6.1.1, 2.6.1.5, 2.6.1.57, 2.6.1.9
   2-oxoglutarate + L-tyrosine zwitterion ⇌ 3-(4-hydroxyphenyl)pyruvate + L-glutamate  (intracellular)
   Genes: Tpet_0994 or Tpet_1516 or Tpet_1710

2. L-Tyrosine:oxygen oxidoreductase (deaminating) (MNXR14134_i), EC 1.4.3.2
   H(+) + H2O + dioxygen + L-tyrosine zwitterion ⇌ H(+) + NH4(+) + 3-(4-hydroxyphenyl)pyruvate + hydrogen peroxide  (intracellular)
   Genes: Tpet_0994 or Tpet_1516 or Tpet_1710

3. L-tyrosine:pyruvate aminotransferase (MNXR18726_i), EC 2.6.1.58
   pyruvate + L-tyrosine zwitterion ⇌ 3-(4-hydroxyphenyl)pyruvate + L-alanine zwitterion  (intracellular)
   Genes: Tpet_0994 or Tpet_1516 or Tpet_1710

4. 3,4-dihydroxyphenylethyleneglycol:NAD+ oxidoreductase (MNXR111_i), EC 1.1.1.1
   3,4-dihydroxyphenylethyleneglycol + NAD(+) ⇌ H(+) + NADH(2-) + 3,4-dihydroxymandelaldehyde  (intracellular)
   Genes: Tpet_0007 or Tpet_0813 or MetaCyc_GHJI_498_MONOMER or MetaCyc_GHJI_522_MONOMER or MetaCyc_GHJI_630_MONOMER

5. 4-Hydroxyphenylethanol:NAD+ oxidoreductase (MNXR15629_i), EC 1.1.1.1, 1.1.1.90
   H(+) + NADH(2-) + (4-hydroxyphenyl)acetaldehyde ⇌ 2-(4-hydroxyphenyl)ethanol + NAD(+)  (intracellular)
   Genes: MetaCyc_GHJI_498_MONOMER or MetaCyc_GHJI_522_MONOMER or MetaCyc_GHJI_630_MONOMER

Genes: Tpet_0007, Tpet_0813, MetaCyc_GHJI_498_MONOMER, MetaCyc_GHJI_522_MONOMER, MetaCyc_GHJI_630_MONOMER, Tpet_0994, Tpet_1516, Tpet_1710